Carbon fixation in photosynthetic organisms in an organism or community that the file does not name
Subsystem of cmtKEGG (sysbiomics/Cordyceps_militaris-GEM), a genome-scale metabolic model of an organism or community that the file does not name. It holds 17 reactions and 22 genes.

1. (S)-malate:NAD+ oxidoreductase (decarboxylating) (R00214), EC 1.1.1.38, 1.1.1.39
   NAD+ + (S)-Malate ⇌ NADH + CO2 + Pyruvate + H+  (system)
   Genes: CCM_08301
   Note: Included by getKEGGModelFromOrganism (without HMMs)

2. (S)-Malate:NADP+ oxidoreductase(oxaloacetate-decarboxylating) (R00216), EC 1.1.1.40
   NADP+ + (S)-Malate ⇌ NADPH + CO2 + Pyruvate + H+  (system)
   Genes: CCM_07785
   Note: Included by getKEGGModelFromOrganism (without HMMs)

3. L-Alanine:2-oxoglutarate aminotransferase (R00258), EC 2.6.1.2
   2-Oxoglutarate + L-Alanine ⇌ Pyruvate + L-Glutamate  (system)
   Genes: CCM_04522
   Note: Included by getKEGGModelFromOrganism (without HMMs)

4. L-Aspartate:2-oxoglutarate aminotransferase (R00355), EC 2.6.1.1
   2-Oxoglutarate + L-Aspartate ⇌ L-Glutamate + Oxaloacetate  (system)
   Genes: CCM_05388 or CCM_07489
   Note: Included by getKEGGModelFromOrganism (without HMMs)

5. ATP:oxaloacetate carboxy-lyase (transphosphorylating;phosphoenolpyruvate-forming) (R00341), EC 4.1.1.49
   ATP + Oxaloacetate ⇌ ADP + CO2 + Phosphoenolpyruvate  (system)
   Genes: CCM_04470
   Note: Included by getKEGGModelFromOrganism (without HMMs)

6. (S)-malate:NAD+ oxidoreductase (R00342), EC 1.1.1.37, 1.1.1.299
   NAD+ + (S)-Malate ⇌ NADH + Oxaloacetate + H+  (system)
   Genes: CCM_05260 or CCM_05784
   Note: Included by getKEGGModelFromOrganism (without HMMs)

7. D-Fructose-1,6-bisphosphate 1-phosphohydrolase (R00762), EC 3.1.3.11
   H2O + D-Fructose 1,6-bisphosphate ⇌ Orthophosphate + D-Fructose 6-phosphate  (system)
   Genes: CCM_00341
   Note: Included by getKEGGModelFromOrganism (without HMMs)

8. D-Fructose 6-phosphate:D-glyceraldehyde-3-phosphate glycolaldehyde transferase (R01067), EC 2.2.1.1
   D-Fructose 6-phosphate + D-Glyceraldehyde 3-phosphate ⇌ D-Xylulose 5-phosphate + D-Erythrose 4-phosphate  (system)
   Genes: CCM_00345
   Note: Included by getKEGGModelFromOrganism (without HMMs)

9. D-Ribulose-5-phosphate 3-epimerase (R01529), EC 5.1.3.1
   D-Ribulose 5-phosphate ⇌ D-Xylulose 5-phosphate  (system)
   Genes: CCM_09525
   Note: Included by getKEGGModelFromOrganism (without HMMs)

10. sedoheptulose-7-phosphate:D-glyceraldehyde-3-phosphate glycolaldehyde transferase (R01641), EC 2.2.1.1
   D-Glyceraldehyde 3-phosphate + Sedoheptulose 7-phosphate ⇌ D-Ribose 5-phosphate + D-Xylulose 5-phosphate  (system)
   Genes: CCM_00345
   Note: Included by getKEGGModelFromOrganism (without HMMs)

11. D-ribose-5-phosphate aldose-ketose-isomerase (R01056), EC 5.3.1.6
   D-Ribose 5-phosphate ⇌ D-Ribulose 5-phosphate  (system)
   Genes: CCM_00462 or CCM_01641 or CCM_08256
   Note: Included by getKEGGModelFromOrganism (without HMMs)

12. sedoheptulose 1,7-bisphosphate D-glyceraldehyde-3-phosphate-lyase (R01829), EC 4.1.2.13
   Sedoheptulose 1,7-bisphosphate ⇌ Glycerone phosphate + D-Erythrose 4-phosphate  (system)
   Genes: CCM_00743 or CCM_06361 or CCM_08255
   Note: Included by getKEGGModelFromOrganism (without HMMs)

13. D-glyceraldehyde-3-phosphate aldose-ketose-isomerase (R01015), EC 5.3.1.1
   D-Glyceraldehyde 3-phosphate ⇌ Glycerone phosphate  (system)
   Genes: CCM_01640 or CCM_01674
   Note: Included by getKEGGModelFromOrganism (without HMMs)

14. D-fructose-1,6-bisphosphate D-glyceraldehyde-3-phosphate-lyase (glycerone-phosphate-forming) (R01068), EC 4.1.2.13
   D-Fructose 1,6-bisphosphate ⇌ Glycerone phosphate + D-Glyceraldehyde 3-phosphate  (system)
   Genes: CCM_00743 or CCM_06361 or CCM_08255
   Note: Included by getKEGGModelFromOrganism (without HMMs)

15. D-glyceraldehyde-3-phosphate:NAD+ oxidoreductase (phosphorylating) (R01061), EC 1.2.1.12, 1.2.1.59
   NAD+ + Orthophosphate + D-Glyceraldehyde 3-phosphate ⇌ NADH + H+ + 3-Phospho-D-glyceroyl phosphate  (system)
   Genes: CCM_04549
   Note: Included by getKEGGModelFromOrganism (without HMMs)

16. ATP:3-phospho-D-glycerate 1-phosphotransferase (R01512), EC 2.7.2.3
   ATP + 3-Phospho-D-glycerate ⇌ ADP + 3-Phospho-D-glyceroyl phosphate  (system)
   Genes: CCM_08269
   Note: Included by getKEGGModelFromOrganism (without HMMs)

17. Sedoheptulose 1,7-bisphosphate 1-phosphohydrolase (R01845), EC 3.1.3.11, 3.1.3.37
   H2O + Sedoheptulose 1,7-bisphosphate ⇌ Orthophosphate + Sedoheptulose 7-phosphate  (system)
   Genes: CCM_02605
   Note: Included by getKEGGModelFromOrganism (without HMMs)